Nostoc-punctiforme (paromita98/RECONSTRUCTION-OF-GENOME-SCALE-METABOLIC-MODEL): glyoxylate cycle
Organism: Nostoc punctiforme
9 reactions and 3 genes.

1. (S)-malate:NAD+ oxidoreductase (rxn00248_c0), EC 1.1.1.37
   NAD + L-Malate ⇌ H+ + NADH + Oxaloacetate  (cytosol)
   Genes: NC_010628_1_4950646_4949783

2. acetyl-CoA:oxaloacetate C-acetyltransferase (thioester-hydrolysing) (rxn00256_c0), EC 2.3.3.3, 2.3.3.16, 2.3.3.1, 4.1.3.7
   H2O + Acetyl-CoA + Oxaloacetate → H+ + CoA + Citrate  (cytosol)
   Genes: NC_010628_1_6942510_6941401

3. citrate hydroxymutase (rxn00973_c0), EC 4.2.1.3, 4.2.1.4
   Citrate ⇌ Isocitrate  (cytosol)
   Genes: NC_010628_1_2352457_2355111

4. isocitrate hydro-lyase (cis-aconitate-forming) (rxn01388_c0), EC 4.2.1.3, 4.2.1.4
   Isocitrate ⇌ H2O + cis-Aconitate  (cytosol)
   Genes: NC_010628_1_2352457_2355111

5. citrate hydro-lyase (cis-aconitate-forming) (rxn00974_c0), EC 4.2.1.3, 4.2.1.4
   Citrate ⇌ H2O + cis-Aconitate  (cytosol)
   Genes: NC_010628_1_2352457_2355111

6. isocitrate hydro-lyase (cis-aconitate-forming) (rxn15280_c0), EC 4.2.1.3, 4.2.1.4
   D-threo-Isocitric acid ⇌ H2O + cis-Aconitate  (cytosol)
   Genes: NC_010628_1_2352457_2355111

7. isocitrate hydro-lyase (cis-aconitate-forming) (rxn15281_c0), EC 4.2.1.3, 4.2.1.4
   D-erythro-Isocitric acid ⇌ H2O + cis-Aconitate  (cytosol)
   Genes: NC_010628_1_2352457_2355111

8. citrate hydroxymutase (rxn15171_c0), EC 4.2.1.3, 4.2.1.4
   Citrate ⇌ D-threo-Isocitric acid  (cytosol)
   Genes: NC_010628_1_2352457_2355111

9. citrate hydroxymutase (rxn15172_c0), EC 4.2.1.3, 4.2.1.4
   Citrate ⇌ D-erythro-Isocitric acid  (cytosol)
   Genes: NC_010628_1_2352457_2355111

Genes: NC_010628_1_4950646_4949783, NC_010628_1_6942510_6941401, NC_010628_1_2352457_2355111